Carbon fixation in photosynthetic organisms - Candidatus Bathyarchaeota archaeon BA1
KEGG pathway barc00710
Organism: Candidatus Bathyarchaeota archaeon BA1 (Prokaryotes > Archaea > Bathyarchaeota > unclassified Bathyarchaeota)
The steps and any description are KEGG's general ones. This genome's genes are matched to them by orthology.
Only part of this genome's gene assignments is listed here.
Class: Metabolism > Energy metabolism

## Reactions
- CO2 + D-Ribulose 1,5-bisphosphate => 3-Phospho-D-glycerate. D-Ribulose 1,5-bisphosphate + CO2 + H2O <=> 2 3-Phospho-D-glycerate (R00024, EC 4.1.1.39). Catalysed by ribulose-bisphosphate carboxylase large chain: rbcL (AOA65_0861).
- 3-Phospho-D-glycerate => 3-Phospho-D-glyceroyl phosphate. ATP + 3-Phospho-D-glycerate <=> ADP + 3-Phospho-D-glyceroyl phosphate (R01512, EC 2.7.2.3). Catalysed by phosphoglycerate kinase: pgk (AOA65_1540).
- 3-Phospho-D-glyceroyl phosphate => D-Glyceraldehyde 3-phosphate. D-Glyceraldehyde 3-phosphate + Orthophosphate + NAD+ <=> 3-Phospho-D-glyceroyl phosphate + NADH + H+ (R01061, EC 1.2.1.59). Catalysed by glyceraldehyde-3-phosphate dehydrogenase (NAD(P)+) (phosphorylating): gap (AOA65_1541).
- 3-Phospho-D-glyceroyl phosphate => D-Glyceraldehyde 3-phosphate. D-Glyceraldehyde 3-phosphate + Orthophosphate + NADP+ <=> 3-Phospho-D-glyceroyl phosphate + NADPH + H+ (R01063, EC 1.2.1.59). Catalysed by glyceraldehyde-3-phosphate dehydrogenase (NAD(P)+) (phosphorylating): gap.
- D-Glyceraldehyde 3-phosphate <=> Glycerone phosphate (R01015, EC 5.3.1.1). Catalysed by triosephosphate isomerase (TIM): tpiA (AOA65_1102).
- D-Ribose 5-phosphate <=> D-Ribulose 5-phosphate (R01056, EC 5.3.1.6). Catalysed by ribose 5-phosphate isomerase A: rpiA (AOA65_0649).
- Oxaloacetate => (S)-Malate. (S)-Malate + NAD+ <=> Oxaloacetate + NADH + H+ (R00342, EC 1.1.1.37). Catalysed by malate dehydrogenase: mdh (AOA65_1218).
